SRR9275144.asm1 (Gibbons-Lab/2021_microbiome_course_data): Galactose metabolism
Organism: an organism or community that the file does not name
6 reactions and 5 genes.
The model file names no subsystems; reactions are grouped by the subsystem or pathway that their identifiers have in BiGG, VMH, KEGG or MetaCyc, so a group may be only a fragment of its pathway.

- D-Galactose 6-phosphate ⇌ D-Tagatose 6-phosphate in the cytosol. Galactose-6-phosphate isomerase, encoded by k141_83_118.
- CTP + D-Tagatose 6-phosphate → CDP + H+ + D-Tagatose 1,6-biphosphate in the cytosol. CT6PT, encoded by k141_56_252.
- D-Tagatose 6-phosphate + UTP → H+ + D-Tagatose 1,6-biphosphate + UDP in the cytosol. UT6PT, encoded by k141_56_252.
- Beta D-Galactose → D-Galactose in the cytosol. Aldose 1-epimerase (galactose) (EC 5.1.3.3), encoded by k141_83_128 or k141_98_30.
- Alpha-D-Galactose 1-phosphate + H+ + UTP ⇌ Diphosphate + UDPgalactose in the cytosol. Galactose 1 phosphate uridylyltransferase (EC 2.7.7.10, 2.7.7.64), no gene assigned.
- H2O + Raffinose → D-Galactose + Sucrose in the cytosol. Raffinose galactohydrolase (EC 3.2.1.22), encoded by k141_102_23.